# Fatty acid metabolism - Amyelois transitella (navel orangeworm)
KEGG pathway atra01212
Organism: Amyelois transitella (navel orangeworm) (Eukaryotes > Animals > Insects > Lepidoptera)
Projected from a reference pathway through KEGG orthologs, so not all of it need apply to this organism.
Only part of this genome's gene assignments is listed here.
Class: Pathway map

beta-Oxidation (module M00087, complete in this genome)
(1) Palmitoyl-CoA => trans-Hexadec-2-enoyl-CoA. Palmitoyl-CoA + FAD <=> trans-Hexadec-2-enoyl-CoA + FADH2 (R01279, EC 1.3.8.7, 1.3.8.9). Catalysed by acyl-CoA dehydrogenase: Mcad (106133967); very long chain acyl-CoA dehydrogenase: Acadvl (106133378).
(2) trans-Hexadec-2-enoyl-CoA <=> (S)-3-Hydroxyhexadecanoyl-CoA. (S)-3-Hydroxyhexadecanoyl-CoA <=> trans-Hexadec-2-enoyl-CoA + H2O (R04738, EC 4.2.1.17). Catalysed by enoyl-CoA hydratase: Echs1 (106142489); enoyl-CoA hydratase / long-chain 3-hydroxyacyl-CoA dehydrogenase: Mtpalpha (106133640).
(3) (S)-3-Hydroxyhexadecanoyl-CoA <=> 3-Oxopalmitoyl-CoA. (S)-3-Hydroxyhexadecanoyl-CoA + NAD+ <=> 3-Oxopalmitoyl-CoA + NADH + H+ (R04737, EC 1.1.1.211). Catalysed by enoyl-CoA hydratase / long-chain 3-hydroxyacyl-CoA dehydrogenase: Mtpalpha.
(4) 3-Oxopalmitoyl-CoA <=> Tetradecanoyl-CoA + Acetyl-CoA. Tetradecanoyl-CoA + Acetyl-CoA <=> CoA + 3-Oxopalmitoyl-CoA (R03991, EC 2.3.1.16). Catalysed by acetyl-CoA acyltransferase: Mtpbeta (106135778).
(5) Tetradecanoyl-CoA => trans-Tetradec-2-enoyl-CoA. Tetradecanoyl-CoA + FAD <=> trans-Tetradec-2-enoyl-CoA + FADH2 (R03990, EC 1.3.8.7, 1.3.8.9). Catalysed by acyl-CoA dehydrogenase: Mcad; very long chain acyl-CoA dehydrogenase: Acadvl.
(6) trans-Tetradec-2-enoyl-CoA <=> (S)-3-Hydroxytetradecanoyl-CoA. (S)-3-Hydroxytetradecanoyl-CoA <=> trans-Tetradec-2-enoyl-CoA + H2O (R04740, EC 4.2.1.17). Catalysed by enoyl-CoA hydratase: Echs1; enoyl-CoA hydratase / long-chain 3-hydroxyacyl-CoA dehydrogenase: Mtpalpha.
(7) (S)-3-Hydroxytetradecanoyl-CoA <=> 3-Oxotetradecanoyl-CoA. (S)-3-Hydroxytetradecanoyl-CoA + NAD+ <=> 3-Oxotetradecanoyl-CoA + NADH (R04739, EC 1.1.1.211). Catalysed by enoyl-CoA hydratase / long-chain 3-hydroxyacyl-CoA dehydrogenase: Mtpalpha.
(8) 3-Oxotetradecanoyl-CoA <=> Lauroyl-CoA + Acetyl-CoA. Lauroyl-CoA + Acetyl-CoA <=> CoA + 3-Oxotetradecanoyl-CoA (R03858, EC 2.3.1.16). Catalysed by acetyl-CoA acyltransferase: Mtpbeta.
(9) Lauroyl-CoA => 2-trans-Dodecenoyl-CoA. Lauroyl-CoA + FAD <=> 2-trans-Dodecenoyl-CoA + FADH2 (R03857, EC 1.3.8.7). Catalysed by acyl-CoA dehydrogenase: Mcad.
(10) 2-trans-Dodecenoyl-CoA <=> (S)-3-Hydroxydodecanoyl-CoA. (S)-3-Hydroxydodecanoyl-CoA <=> 2-trans-Dodecenoyl-CoA + H2O (R04170, EC 4.2.1.17). Catalysed by enoyl-CoA hydratase: Echs1; enoyl-CoA hydratase / long-chain 3-hydroxyacyl-CoA dehydrogenase: Mtpalpha.
(11) (S)-3-Hydroxydodecanoyl-CoA <=> 3-Oxododecanoyl-CoA. (S)-3-Hydroxydodecanoyl-CoA + NAD+ <=> 3-Oxododecanoyl-CoA + NADH + H+ (R04741, EC 1.1.1.211). Catalysed by enoyl-CoA hydratase / long-chain 3-hydroxyacyl-CoA dehydrogenase: Mtpalpha.
(12) 3-Oxododecanoyl-CoA <=> Decanoyl-CoA + Acetyl-CoA. Decanoyl-CoA + Acetyl-CoA <=> CoA + 3-Oxododecanoyl-CoA (R04742, EC 2.3.1.16). Catalysed by acetyl-CoA acyltransferase: Mtpbeta.
(13) Decanoyl-CoA => trans-Dec-2-enoyl-CoA. Decanoyl-CoA + FAD <=> trans-Dec-2-enoyl-CoA + FADH2 (R04754, EC 1.3.8.7). Catalysed by acyl-CoA dehydrogenase: Mcad.
(14) trans-Dec-2-enoyl-CoA <=> (S)-Hydroxydecanoyl-CoA. (S)-Hydroxydecanoyl-CoA <=> trans-Dec-2-enoyl-CoA + H2O (R04744, EC 4.2.1.17). Catalysed by enoyl-CoA hydratase: Echs1; enoyl-CoA hydratase / long-chain 3-hydroxyacyl-CoA dehydrogenase: Mtpalpha.
(15) (S)-Hydroxydecanoyl-CoA <=> 3-Oxodecanoyl-CoA. (S)-Hydroxydecanoyl-CoA + NAD+ <=> 3-Oxodecanoyl-CoA + NADH + H+ (R04743, EC 1.1.1.211). Catalysed by enoyl-CoA hydratase / long-chain 3-hydroxyacyl-CoA dehydrogenase: Mtpalpha.
(16) 3-Oxodecanoyl-CoA <=> Octanoyl-CoA + Acetyl-CoA. Octanoyl-CoA + Acetyl-CoA <=> CoA + 3-Oxodecanoyl-CoA (R03778, EC 2.3.1.16). Catalysed by acetyl-CoA acyltransferase: Mtpbeta.
(17) Octanoyl-CoA => trans-Oct-2-enoyl-CoA. Octanoyl-CoA + FAD <=> trans-Oct-2-enoyl-CoA + FADH2 (R03777, EC 1.3.8.7). Catalysed by acyl-CoA dehydrogenase: Mcad.
(18) trans-Oct-2-enoyl-CoA <=> (S)-3-Hydroxyoctanoyl-CoA. (S)-3-Hydroxyoctanoyl-CoA <=> trans-Oct-2-enoyl-CoA + H2O (R04746, EC 4.2.1.17). Catalysed by enoyl-CoA hydratase: Echs1; enoyl-CoA hydratase / long-chain 3-hydroxyacyl-CoA dehydrogenase: Mtpalpha.
(19) (S)-3-Hydroxyoctanoyl-CoA <=> 3-Oxooctanoyl-CoA. (S)-3-Hydroxyoctanoyl-CoA + NAD+ <=> 3-Oxooctanoyl-CoA + NADH + H+ (R04745, EC 1.1.1.211). Catalysed by enoyl-CoA hydratase / long-chain 3-hydroxyacyl-CoA dehydrogenase: Mtpalpha.
(20) 3-Oxooctanoyl-CoA <=> Hexanoyl-CoA + Acetyl-CoA. Hexanoyl-CoA + Acetyl-CoA <=> CoA + 3-Oxooctanoyl-CoA (R04747, EC 2.3.1.16). Catalysed by acetyl-CoA acyltransferase: Mtpbeta.
(21) Hexanoyl-CoA => trans-Hex-2-enoyl-CoA. Hexanoyl-CoA + FAD <=> trans-Hex-2-enoyl-CoA + FADH2 (R04751, EC 1.3.8.1, 1.3.8.5, 1.3.8.7). Catalysed by butyryl-CoA dehydrogenase: Arc42 (106137098); acyl-CoA dehydrogenase: Mcad; short-chain 2-methylacyl-CoA dehydrogenase: Acade (106136094).
(22) trans-Hex-2-enoyl-CoA <=> (S)-Hydroxyhexanoyl-CoA. (S)-Hydroxyhexanoyl-CoA <=> trans-Hex-2-enoyl-CoA + H2O (R04749, EC 4.2.1.17). Catalysed by enoyl-CoA hydratase: Echs1; enoyl-CoA hydratase / long-chain 3-hydroxyacyl-CoA dehydrogenase: Mtpalpha.
(23) (S)-Hydroxyhexanoyl-CoA <=> 3-Oxohexanoyl-CoA. (S)-Hydroxyhexanoyl-CoA + NAD+ <=> 3-Oxohexanoyl-CoA + NADH + H+ (R04748, EC 1.1.1.211). Catalysed by enoyl-CoA hydratase / long-chain 3-hydroxyacyl-CoA dehydrogenase: Mtpalpha.
(24) 3-Oxohexanoyl-CoA <=> Butanoyl-CoA + Acetyl-CoA. Acetyl-CoA + Butanoyl-CoA <=> CoA + 3-Oxohexanoyl-CoA (R01177, EC 2.3.1.16, 2.3.1.9). Catalysed by acetyl-CoA C-acetyltransferase: Acat1 (106136112); acetyl-CoA acyltransferase: Mtpbeta.
(25) Butanoyl-CoA <=> Crotonoyl-CoA. Butanoyl-CoA + FAD <=> FADH2 + Crotonoyl-CoA (R01175, EC 1.3.8.1, 1.3.8.7). Catalysed by butyryl-CoA dehydrogenase: Arc42; acyl-CoA dehydrogenase: Mcad; short-chain 2-methylacyl-CoA dehydrogenase: Acade.
(26) Crotonoyl-CoA <=> (S)-3-Hydroxybutanoyl-CoA. (S)-3-Hydroxybutanoyl-CoA <=> Crotonoyl-CoA + H2O (R03026, EC 4.2.1.17). Catalysed by enoyl-CoA hydratase: Echs1; enoyl-CoA hydratase / long-chain 3-hydroxyacyl-CoA dehydrogenase: Mtpalpha.
(27) (S)-3-Hydroxybutanoyl-CoA <=> Acetoacetyl-CoA. Reaction R01975.
(28) Acetoacetyl-CoA <=> Acetyl-CoA. 2 Acetyl-CoA <=> CoA + Acetoacetyl-CoA (R00238, EC 2.3.1.16, 2.3.1.9). Catalysed by acetyl-CoA C-acetyltransferase: Acat1; acetyl-CoA acyltransferase: Mtpbeta.

Fatty acid elongation in mitochondria (module M00085, complete in this genome)
(1) Acyl-CoA + Acetyl-CoA => 3-Oxoacyl-CoA. Acyl-CoA + Acetyl-CoA <=> CoA + 3-Oxoacyl-CoA (R00391, EC 2.3.1.16). Catalysed by acetyl-CoA acyltransferase: Mtpbeta.
(2) 3-Oxoacyl-CoA => (3S)-3-Hydroxyacyl-CoA. (3S)-3-Hydroxyacyl-CoA + NAD+ <=> 3-Oxoacyl-CoA + NADH + H+ (R01778, EC 1.1.1.211). Catalysed by enoyl-CoA hydratase / long-chain 3-hydroxyacyl-CoA dehydrogenase: Mtpalpha.
(3) (3S)-3-Hydroxyacyl-CoA => trans-2,3-Dehydroacyl-CoA. (3S)-3-Hydroxyacyl-CoA <=> trans-2,3-Dehydroacyl-CoA + H2O (R02685, EC 4.2.1.17). Catalysed by enoyl-CoA hydratase: Echs1; enoyl-CoA hydratase / long-chain 3-hydroxyacyl-CoA dehydrogenase: Mtpalpha.
(4) trans-2,3-Dehydroacyl-CoA => Acyl-CoA. Acyl-CoA + NADP+ <=> trans-2,3-Dehydroacyl-CoA + NADPH + H+ (R07162, EC 1.3.1.38). Catalysed by mitochondrial enoyl-[acyl-carrier protein] reductase / trans-2-enoyl-CoA reductase: 106142246.
(5) From the substrate of step 1: Butanoyl-CoA + Acetyl-CoA <=> 3-Oxohexanoyl-CoA. Reaction R01177 (Acat1, Mtpbeta), as in step 24 of module M00087.
(6) 3-Oxohexanoyl-CoA <=> (S)-Hydroxyhexanoyl-CoA. Reaction R04748 (Mtpalpha), as in step 23 of module M00087.
(7) (S)-Hydroxyhexanoyl-CoA <=> trans-Hex-2-enoyl-CoA. Reaction R04749 (Echs1, Mtpalpha), as in step 22 of module M00087.
(8) trans-Hex-2-enoyl-CoA => Hexanoyl-CoA. trans-Hex-2-enoyl-CoA + NADPH + H+ <=> Hexanoyl-CoA + NADP+ (R06985, EC 1.3.1.38). Catalysed by mitochondrial enoyl-[acyl-carrier protein] reductase / trans-2-enoyl-CoA reductase: 106142246.
(9) Hexanoyl-CoA + Acetyl-CoA <=> 3-Oxooctanoyl-CoA. Reaction R04747 (Mtpbeta), as in step 20 of module M00087.
(10) 3-Oxooctanoyl-CoA <=> (S)-3-Hydroxyoctanoyl-CoA. Reaction R04745 (Mtpalpha), as in step 19 of module M00087.
(11) (S)-3-Hydroxyoctanoyl-CoA <=> trans-Oct-2-enoyl-CoA. Reaction R04746 (Echs1, Mtpalpha), as in step 18 of module M00087.
(12) trans-Oct-2-enoyl-CoA => Octanoyl-CoA. Octanoyl-CoA + NADP+ <=> trans-Oct-2-enoyl-CoA + NADPH + H+ (R03776, EC 1.3.1.38). Catalysed by mitochondrial enoyl-[acyl-carrier protein] reductase / trans-2-enoyl-CoA reductase: 106142246.
(13) Octanoyl-CoA + Acetyl-CoA <=> 3-Oxodecanoyl-CoA. Reaction R03778 (Mtpbeta), as in step 16 of module M00087.
(14) 3-Oxodecanoyl-CoA <=> (S)-Hydroxydecanoyl-CoA. Reaction R04743 (Mtpalpha), as in step 15 of module M00087.
(15) (S)-Hydroxydecanoyl-CoA <=> trans-Dec-2-enoyl-CoA. Reaction R04744 (Echs1, Mtpalpha), as in step 14 of module M00087.
(16) trans-Dec-2-enoyl-CoA => Decanoyl-CoA. Decanoyl-CoA + NADP+ <=> trans-Dec-2-enoyl-CoA + NADPH + H+ (R04753, EC 1.3.1.38). Catalysed by mitochondrial enoyl-[acyl-carrier protein] reductase / trans-2-enoyl-CoA reductase: 106142246.
(17) Decanoyl-CoA + Acetyl-CoA <=> 3-Oxododecanoyl-CoA. Reaction R04742 (Mtpbeta), as in step 12 of module M00087.
(18) 3-Oxododecanoyl-CoA <=> (S)-3-Hydroxydodecanoyl-CoA. Reaction R04741 (Mtpalpha), as in step 11 of module M00087.
(19) (S)-3-Hydroxydodecanoyl-CoA <=> 2-trans-Dodecenoyl-CoA. Reaction R04170 (Echs1, Mtpalpha), as in step 10 of module M00087.
(20) 2-trans-Dodecenoyl-CoA => Lauroyl-CoA. Lauroyl-CoA + NADP+ <=> 2-trans-Dodecenoyl-CoA + NADPH + H+ (R03856, EC 1.3.1.38). Catalysed by mitochondrial enoyl-[acyl-carrier protein] reductase / trans-2-enoyl-CoA reductase: 106142246.
(21) Lauroyl-CoA + Acetyl-CoA <=> 3-Oxotetradecanoyl-CoA. Reaction R03858 (Mtpbeta), as in step 8 of module M00087.
(22) 3-Oxotetradecanoyl-CoA <=> (S)-3-Hydroxytetradecanoyl-CoA. Reaction R04739 (Mtpalpha), as in step 7 of module M00087.
(23) (S)-3-Hydroxytetradecanoyl-CoA <=> trans-Tetradec-2-enoyl-CoA. Reaction R04740 (Echs1, Mtpalpha), as in step 6 of module M00087.
(24) trans-Tetradec-2-enoyl-CoA => Tetradecanoyl-CoA. Tetradecanoyl-CoA + NADP+ <=> trans-Tetradec-2-enoyl-CoA + NADPH + H+ (R03989, EC 1.3.1.38). Catalysed by mitochondrial enoyl-[acyl-carrier protein] reductase / trans-2-enoyl-CoA reductase: 106142246.
(25) Tetradecanoyl-CoA + Acetyl-CoA <=> 3-Oxopalmitoyl-CoA. Reaction R03991 (Mtpbeta), as in step 4 of module M00087.
(26) 3-Oxopalmitoyl-CoA <=> (S)-3-Hydroxyhexadecanoyl-CoA. Reaction R04737 (Mtpalpha), as in step 3 of module M00087.
(27) (S)-3-Hydroxyhexadecanoyl-CoA <=> trans-Hexadec-2-enoyl-CoA. Reaction R04738 (Echs1, Mtpalpha), as in step 2 of module M00087.
(28) trans-Hexadec-2-enoyl-CoA => Palmitoyl-CoA. Palmitoyl-CoA + NADP+ <=> trans-Hexadec-2-enoyl-CoA + NADPH + H+ (R01278, EC 1.3.1.38). Catalysed by mitochondrial enoyl-[acyl-carrier protein] reductase / trans-2-enoyl-CoA reductase: 106142246.

Fatty acid biosynthesis, elongation (module M00083, complete in this genome)
(1) Acetyl-[acyl-carrier protein] + Malonyl-[acyl-carrier protein] => Acetoacetyl-[acp]. Acetyl-[acyl-carrier protein] + Malonyl-[acyl-carrier protein] <=> Acetoacetyl-[acp] + CO2 + Acyl-carrier protein (R04355, EC 2.3.1.179). Catalysed by 3-oxoacyl-[acyl-carrier-protein] synthase II: 106138806.
(2) Acetoacetyl-[acp] => (3R)-3-Hydroxybutanoyl-[acyl-carrier protein]. Reaction R04533.
(3) (3R)-3-Hydroxybutanoyl-[acyl-carrier protein] => But-2-enoyl-[acyl-carrier protein]. (3R)-3-Hydroxybutanoyl-[acyl-carrier protein] <=> But-2-enoyl-[acyl-carrier protein] + H2O (R04428, EC 4.2.1.-). Catalysed by 3-hydroxyacyl-thioester dehydratase, animal type: 106136914.
(4) But-2-enoyl-[acyl-carrier protein] => Butyryl-[acp]. Butyryl-[acp] + NADP+ <=> But-2-enoyl-[acyl-carrier protein] + NADPH + H+ (R04430, EC 1.3.1.-). Catalysed by mitochondrial enoyl-[acyl-carrier protein] reductase / trans-2-enoyl-CoA reductase: 106142246.
(5) Butyryl-[acp] + Malonyl-[acyl-carrier protein] => 3-Oxohexanoyl-[acp]. Butyryl-[acp] + Malonyl-[acyl-carrier protein] <=> 3-Oxohexanoyl-[acp] + CO2 + Acyl-carrier protein (R04952, EC 2.3.1.179). Catalysed by 3-oxoacyl-[acyl-carrier-protein] synthase II: 106138806.
(6) 3-Oxohexanoyl-[acp] => (3R)-3-Hydroxyhexanoyl-[acyl-carrier protein]. Reaction R04953.
(7) (3R)-3-Hydroxyhexanoyl-[acyl-carrier protein] => trans-Hex-2-enoyl-[acp]. (3R)-3-Hydroxyhexanoyl-[acyl-carrier protein] <=> trans-Hex-2-enoyl-[acp] + H2O (R04954, EC 4.2.1.-). Catalysed by 3-hydroxyacyl-thioester dehydratase, animal type: 106136914.
(8) trans-Hex-2-enoyl-[acp] => Hexanoyl-[acp]. Hexanoyl-[acp] + NADP+ <=> trans-Hex-2-enoyl-[acp] + NADPH + H+ (R04956, EC 1.3.1.-). Catalysed by mitochondrial enoyl-[acyl-carrier protein] reductase / trans-2-enoyl-CoA reductase: 106142246.
(9) Hexanoyl-[acp] + Malonyl-[acyl-carrier protein] => 3-Oxooctanoyl-[acp]. Hexanoyl-[acp] + Malonyl-[acyl-carrier protein] <=> 3-Oxooctanoyl-[acp] + CO2 + Acyl-carrier protein (R04957, EC 2.3.1.179). Catalysed by 3-oxoacyl-[acyl-carrier-protein] synthase II: 106138806.
(10) 3-Oxooctanoyl-[acp] => (3R)-3-Hydroxyoctanoyl-[acyl-carrier protein]. Reaction R04536.
(11) (3R)-3-Hydroxyoctanoyl-[acyl-carrier protein] => trans-Oct-2-enoyl-[acp]. (3R)-3-Hydroxyoctanoyl-[acyl-carrier protein] <=> trans-Oct-2-enoyl-[acp] + H2O (R04537, EC 4.2.1.-). Catalysed by 3-hydroxyacyl-thioester dehydratase, animal type: 106136914.
(12) trans-Oct-2-enoyl-[acp] => Octanoyl-[acp]. Octanoyl-[acp] + NADP+ <=> trans-Oct-2-enoyl-[acp] + NADPH + H+ (R04959, EC 1.3.1.-). Catalysed by mitochondrial enoyl-[acyl-carrier protein] reductase / trans-2-enoyl-CoA reductase: 106142246.
(13) Octanoyl-[acp] + Malonyl-[acyl-carrier protein] => 3-Oxodecanoyl-[acp]. Octanoyl-[acp] + Malonyl-[acyl-carrier protein] <=> 3-Oxodecanoyl-[acp] + CO2 + Acyl-carrier protein (R04960, EC 2.3.1.179). Catalysed by 3-oxoacyl-[acyl-carrier-protein] synthase II: 106138806.
(14) 3-Oxodecanoyl-[acp] => (3R)-3-Hydroxydecanoyl-[acyl-carrier protein]. Reaction R04534.
(15) (3R)-3-Hydroxydecanoyl-[acyl-carrier protein] => trans-Dec-2-enoyl-[acp]. (3R)-3-Hydroxydecanoyl-[acyl-carrier protein] <=> trans-Dec-2-enoyl-[acp] + H2O (R04535, EC 4.2.1.-). Catalysed by 3-hydroxyacyl-thioester dehydratase, animal type: 106136914.
(16) trans-Dec-2-enoyl-[acp] => Decanoyl-[acp]. Decanoyl-[acp] + NADP+ <=> trans-Dec-2-enoyl-[acp] + NADPH + H+ (R04962, EC 1.3.1.-). Catalysed by mitochondrial enoyl-[acyl-carrier protein] reductase / trans-2-enoyl-CoA reductase: 106142246.
(17) Decanoyl-[acp] + Malonyl-[acyl-carrier protein] => 3-Oxododecanoyl-[acp]. Decanoyl-[acp] + Malonyl-[acyl-carrier protein] <=> 3-Oxododecanoyl-[acp] + CO2 + Acyl-carrier protein (R04963, EC 2.3.1.179). Catalysed by 3-oxoacyl-[acyl-carrier-protein] synthase II: 106138806.
(18) 3-Oxododecanoyl-[acp] => (3R)-3-Hydroxydodecanoyl-[acyl-carrier protein]. Reaction R04964.
(19) (3R)-3-Hydroxydodecanoyl-[acyl-carrier protein] => trans-Dodec-2-enoyl-[acp]. (3R)-3-Hydroxydodecanoyl-[acyl-carrier protein] <=> trans-Dodec-2-enoyl-[acp] + H2O (R04965, EC 4.2.1.-). Catalysed by 3-hydroxyacyl-thioester dehydratase, animal type: 106136914.
(20) trans-Dodec-2-enoyl-[acp] => Dodecanoyl-[acyl-carrier protein]. Dodecanoyl-[acyl-carrier protein] + NADP+ <=> trans-Dodec-2-enoyl-[acp] + NADPH + H+ (R04725, EC 1.3.1.-). Catalysed by mitochondrial enoyl-[acyl-carrier protein] reductase / trans-2-enoyl-CoA reductase: 106142246.
(21) Dodecanoyl-[acyl-carrier protein] + Malonyl-[acyl-carrier protein] => 3-Oxotetradecanoyl-[acp]. Dodecanoyl-[acyl-carrier protein] + Malonyl-[acyl-carrier protein] <=> 3-Oxotetradecanoyl-[acp] + CO2 + Acyl-carrier protein (R04726, EC 2.3.1.179). Catalysed by 3-oxoacyl-[acyl-carrier-protein] synthase II: 106138806.
(22) 3-Oxotetradecanoyl-[acp] => (3R)-3-Hydroxytetradecanoyl-[acyl-carrier protein]. Reaction R04566.
(23) (3R)-3-Hydroxytetradecanoyl-[acyl-carrier protein] => trans-Tetradec-2-enoyl-[acp]. (3R)-3-Hydroxytetradecanoyl-[acyl-carrier protein] <=> trans-Tetradec-2-enoyl-[acp] + H2O (R04568, EC 4.2.1.-). Catalysed by 3-hydroxyacyl-thioester dehydratase, animal type: 106136914.
(24) trans-Tetradec-2-enoyl-[acp] => Tetradecanoyl-[acp]. Tetradecanoyl-[acp] + NADP+ <=> trans-Tetradec-2-enoyl-[acp] + NADPH + H+ (R04967, EC 1.3.1.-). Catalysed by mitochondrial enoyl-[acyl-carrier protein] reductase / trans-2-enoyl-CoA reductase: 106142246.
(25) Tetradecanoyl-[acp] + Malonyl-[acyl-carrier protein] => 3-Oxohexadecanoyl-[acp]. Tetradecanoyl-[acp] + Malonyl-[acyl-carrier protein] <=> 3-Oxohexadecanoyl-[acp] + CO2 + Acyl-carrier protein (R04968, EC 2.3.1.179). Catalysed by 3-oxoacyl-[acyl-carrier-protein] synthase II: 106138806.
(26) 3-Oxohexadecanoyl-[acp] => (3R)-3-Hydroxypalmitoyl-[acyl-carrier protein]. Reaction R04543.
(27) (3R)-3-Hydroxypalmitoyl-[acyl-carrier protein] => trans-Hexadec-2-enoyl-[acp]. (3R)-3-Hydroxypalmitoyl-[acyl-carrier protein] <=> trans-Hexadec-2-enoyl-[acp] + H2O (R04544, EC 4.2.1.-). Catalysed by 3-hydroxyacyl-thioester dehydratase, animal type: 106136914.
(28) trans-Hexadec-2-enoyl-[acp] => Hexadecanoyl-[acp]. Hexadecanoyl-[acp] + NADP+ <=> trans-Hexadec-2-enoyl-[acp] + NADPH + H+ (R04970, EC 1.3.1.-). Catalysed by mitochondrial enoyl-[acyl-carrier protein] reductase / trans-2-enoyl-CoA reductase: 106142246.

Fatty acid biosynthesis, initiation (module M00082, partly present)
(1) Acetyl-CoA => Malonyl-CoA. ATP + Acetyl-CoA + HCO3- <=> ADP + Orthophosphate + Malonyl-CoA (R00742, EC 6.4.1.2). Catalysed by acetyl-CoA carboxylase / biotin carboxylase 1: ACC (106131003).
(2) Malonyl-CoA => Malonyl-[acyl-carrier protein]. Malonyl-CoA + Acyl-carrier protein <=> CoA + Malonyl-[acyl-carrier protein] (R01626, EC 2.3.1.39). Catalysed by [acyl-carrier-protein] S-malonyltransferase: beg (106133358).
(3) From the substrate of step 1: Acetyl-CoA => Acetyl-[acyl-carrier protein]. Reaction R01624.
(4) Acetyl-[acyl-carrier protein] + Malonyl-[acyl-carrier protein] => Acetoacetyl-[acp]. Reaction R04355 (106138806), as in step 1 of module M00083.

Further reactions
* (6Z,9Z,12Z,15Z,18Z,21Z)-3-Oxotetracosahexaenoyl-CoA => (4Z,7Z,10Z,13Z,16Z,19Z)-Docosahexaenoyl-CoA. (4Z,7Z,10Z,13Z,16Z,19Z)-Docosahexaenoyl-CoA + Acetyl-CoA <=> CoA + (6Z,9Z,12Z,15Z,18Z,21Z)-3-Oxotetracosahexaenoyl-CoA (R07937, EC 2.3.1.176). Catalysed by sterol carrier protein 2: 106142126.
* (6Z,9Z,12Z,15Z,18Z)-3-Oxotetracosapentaenoyl-CoA => (4Z,7Z,10Z,13Z,16Z)-Docosapentaenoyl-CoA. (4Z,7Z,10Z,13Z,16Z)-Docosapentaenoyl-CoA + Acetyl-CoA <=> CoA + (6Z,9Z,12Z,15Z,18Z)-3-Oxotetracosapentaenoyl-CoA (R07953, EC 2.3.1.176). Catalysed by sterol carrier protein 2: 106142126.
* Hexadecanoic acid => Palmitoyl-CoA. ATP + Hexadecanoic acid + CoA <=> AMP + Palmitoyl-CoA + Diphosphate (R01280, EC 6.2.1.3). Catalysed by long-chain-fatty-acid---CoA ligase: bgm (106135469).
* Hexadecanoyl-[acp] => 3-Oxostearoyl-[acp]. Hexadecanoyl-[acp] + Malonyl-[acyl-carrier protein] <=> 3-Oxostearoyl-[acp] + Acyl-carrier protein + CO2 (R07762, EC 2.3.1.179, 2.3.1.199). Catalysed by 3-oxoacyl-[acyl-carrier-protein] synthase II: 106138806; elongation of very long chain fatty acids protein 6: Baldspot (106143556).
* Palmitoyl-CoA => 3-Oxostearoyl-CoA. Malonyl-CoA + Palmitoyl-CoA <=> 3-Oxostearoyl-CoA + CoA + CO2 (R07758, EC 2.3.1.199). Catalysed by elongation of very long chain fatty acids protein 6: Baldspot.
* (2E)-Octadecenoyl-CoA => Stearoyl-CoA. (2E)-Octadecenoyl-CoA + NADPH + H+ <=> Stearoyl-CoA + NADP+ (R07761, EC 1.3.1.93). Catalysed by very-long-chain enoyl-CoA reductase: Sc2 (106135495).
* L-Palmitoylcarnitine => Palmitoyl-CoA. Palmitoyl-CoA + L-Carnitine <=> CoA + L-Palmitoylcarnitine (R01923, EC 2.3.1.21). Catalysed by carnitine O-palmitoyltransferase 1, liver isoform: whd (106130598); carnitine O-palmitoyltransferase 2: CPT2 (106129192).
* Malonate => Malonyl-CoA. ATP + Malonate + CoA <=> AMP + Diphosphate + Malonyl-CoA (R12300, EC 6.2.1.76, 6.2.1.-). Catalysed by malonyl-CoA/methylmalonyl-CoA synthetase: Acsf3 (106135992).

Other genes on the map
* 106130175: elongation of very long chain fatty acids protein 7 [K10249; EC 2.3.1.199]
* 106142847: elongation of very long chain fatty acids protein 4 [K10249; EC 2.3.1.199]
* 106129342: 17beta-estradiol 17-dehydrogenase / 3alpha(17beta)-hydroxysteroid dehydrogenase (NAD+) / 3-oxoacyl-[acyl-carrier protein] reductase alpha subunit [K13370; EC 1.1.1.62, 1.1.1.239]

Modules complete in this genome
* beta-Oxidation, acyl-CoA synthesis (M00086)
* Fatty acid biosynthesis, elongation (M00083)
* Fatty acid elongation in mitochondria (M00085)
* beta-Oxidation (M00087)
